Phosphatidylethanolamine Biosynthesis PE(20:5(5Z,8Z,11Z,14Z,17Z)/14:1(9Z)) (PW152376)

Organism: Bos taurus
Category: Metabolic
Propagated by homology from PW016479

Reactions among these elements
1. Ethanolamine + Adenosine triphosphate => O-Phosphoethanolamine + Adenosine diphosphate + Hydrogen Ion; catalysed by Choline/ethanolamine kinase
2. Cytidine triphosphate + O-Phosphoethanolamine => Pyrophosphate + CDP-ethanolamine; catalysed by Ethanolamine-phosphate cytidylyltransferase (PCYT2)
3. CDP-ethanolamine + DG(20:5(5Z,8Z,11Z,14Z,17Z)/14:1(9Z)/0:0) => Cytidine monophosphate + PE(20:5(5Z,8Z,11Z,14Z,17Z)/14:1(9Z)); catalysed by Choline/ethanolaminephosphotransferase
4. PC(20:5(5Z,8Z,11Z,14Z,17Z)/14:1(9Z)) + L-Serine => Choline + PS(20:5(5Z,8Z,11Z,14Z,17Z)/14:1(9Z)); catalysed by Phosphatidylserine synthase
5. PS(20:5(5Z,8Z,11Z,14Z,17Z)/14:1(9Z)) => PE(20:5(5Z,8Z,11Z,14Z,17Z)/14:1(9Z)) + Carbon dioxide; catalysed by Phosphatidylserine decarboxylase

Proteins
Ethanolamine-phosphate cytidylyltransferase (PCYT2, Q5EA75)

Metabolites
Adenosine diphosphate; Adenosine triphosphate; Carbon dioxide; CDP-ethanolamine; Choline; Cytidine monophosphate; Cytidine triphosphate; DG(20:5(5Z,8Z,11Z,14Z,17Z)/14:1(9Z)/0:0); Ethanolamine; Hydrogen Ion; L-Serine; O-Phosphoethanolamine; PC(20:5(5Z,8Z,11Z,14Z,17Z)/14:1(9Z)); PE(20:5(5Z,8Z,11Z,14Z,17Z)/14:1(9Z)); Phosphatidylcholine; PS(20:5(5Z,8Z,11Z,14Z,17Z)/14:1(9Z)); Pyrophosphate

Description
Phosphatidylethanolamines (PE) are a class of phospholipids that incorporate a phosphoric acid headgroup into a diacylglycerol backbone. They are the second most abundant phospholipid in eukaryotic cell membranes, and contrary to phosphatidylcholine, it is concentrated with phosphatidylserine in the cell membrane's inner leaflet. In Homo sapiens, there exist two phosphatidylethanolamine biosynthesis pathways. In the visualization, all enzymes that are dark green in colour are membrane-localized. The first pathway synthesizes phosphatidylethanolamine from ethanolamine via the Kennedy pathway. First, the cytosol-localized enzyme choline/ethanolamine kinase catalyzes the conversion of choline into phosphocholine. Second, choline-phosphate cytidylyltransferase, localized to the endoplasmic reticulum membrane, catalyzes the conversion of phosphocholine to CDP-choline. Last, choline/ethanolaminephosphotransferase catalyzes phosphatidylcholine biosynthesis from CDP-choline. It requires either magnesium or manganese ions as cofactors. Phosphatidylethanolamine is also synthesized from phosphatidylserine at the mitochondrial inner membrane by phosphatidylserine decarboxylase. Phosphatidylserine, itself, is synthesized using a base-exchange reaction with phosphatidylcholine. This reaction is catalyzed by phosphatidylserine synthase which is located in the endoplasmic reticulum membrane.